Ubiquinone and other terpenoid-quinone biosynthesis in Methanococcus voltae (strain ATCC BAA-1334 / A3)
Subsystem of Path2Models BMID000000141173, a genome-scale metabolic model of Methanococcus voltae (strain ATCC BAA-1334 / A3). It holds 5 reactions and 8 genes.
The model assigns no subsystems; reactions are grouped by the KEGG pathway of their KEGG reaction, so a group may be only a fragment of its pathway. Arrows are two-way because the pipeline did not curate directions.

reaction | equation | compartment | EC | gene rule | PMID
MNXR59754_i: 4-hydroxy-3-polyprenylbenzoate carboxy-lyase | H(+) + 4-Hydroxy-3-polyprenylbenzoate <-> CO(2) + 2-Polyprenylphenol | intracellular | 4.1.1.- | Mvol_1122 | -
MNXR3978_i: 3-octaprenyl-4-hydroxybenzoate carboxy-lyase | H(+) + 4-hydroxy-3-octaprenylbenzoate <-> CO(2) + 2-octaprenylphenol | intracellular | 4.1.1.- | Mvol_1122 or MetaCyc_GHV9_34_MONOMER or MetaCyc_GHV9_95_MONOMER or MetaCyc_GHV9_1136_MONOMER | -
MNXR32524_i: L-tyrosine:2-oxoglutarate aminotransferase | 2-oxoglutarate + L-tyrosine zwitterion <-> 3-(4-hydroxyphenyl)pyruvate + L-glutamate | intracellular | 2.6.1.1, 2.6.1.5, 2.6.1.57, 2.6.1.9 | Mvol_0758 or Mvol_0212 | -
MNXR59756_i: Polyisopentenylpyrolinate:4-hydroxybenzoate nonaprenyltransferase | H(+) + diphosphate(3-) + 4-Hydroxy-3-polyprenylbenzoate <-> 4-hydroxybenzoate + all-trans-Polyprenyl diphosphate | intracellular | 2.5.1.-, 2.5.1.39 | Mvol_1278 | -
MNXR55621_i: all-trans-octaprenyl-diphosphate:4-hydroxybenzoate 3-octaprenyltransferase | 4-hydroxybenzoate + all-trans-Octaprenyl diphosphate <-> diphosphate(3-) + 4-hydroxy-3-octaprenylbenzoate | intracellular | 2.5.1.-, 2.5.1.39 | Mvol_1278 or MetaCyc_GHV9_1296_MONOMER | -

Genes: Mvol_1122, MetaCyc_GHV9_34_MONOMER, MetaCyc_GHV9_95_MONOMER, MetaCyc_GHV9_1136_MONOMER, Mvol_1278, MetaCyc_GHV9_1296_MONOMER, Mvol_0758, Mvol_0212